One subsystem of Gut microbiome atlas model msp_0301, a genome-scale metabolic model of Faecalibacterium prausnitzii 1 (metagenomic species pangenome msp_0301): 3 reactions.
The model file names no subsystems; reactions are grouped by the subsystem or pathway that their identifiers have in BiGG, VMH, KEGG or MetaCyc, so a group may be only a fragment of its pathway.

1. Ammonia:(acceptor) oxidoreductase, EC 1.7.1.10, 1.7.99.1
   NADH + 2 H+ + Hydroxylamine → H2O + NAD + NH3  (cytosol)

2. ATP:carbamate phosphotransferase, EC 2.7.2.2
   ADP + Carbamoylphosphate → ATP + H+ + Carbamate  (cytosol)

3. ethylnitronate:oxygen 2-oxidoreductase (nitrite-forming), EC 1.13.12.16
   O2 + FMNH2 + Ethylnitronate → H2O + FMN + Acetaldehyde + Nitrite  (cytosol)

Subsystem: Nitrogen metabolism